EICOSANOID METABOLISM in an organism or community that the file does not name
Subsystem of reduced_model_CF_ZeLa_P6_Bio144 (LewisLabUCSD/iCHO3K), a genome-scale metabolic model of an organism or community that the file does not name. It holds 46 reactions and 44 genes.

- 5-hydroperoxy-6-trans-8,11,14-cis-eicosatetraenoate => h2o + leukotriene a4 cytosol in the cytosol. Arachidonate 5-lipoxygenase (EC 1.13.11.34), encoded by Alox5.
- h2o + leukotriene a4 cytosol => 5,12-dihydroxy-6,8,10,14-eicosatetraenoic acid in the cytosol. Leukotriene A-4 hydrolase (EC 3.3.2.6), encoded by Lta4h.
- H+ + o2 + NADPH + 5,12-dihydroxy-6,8,10,14-eicosatetraenoic acid <=> h2o + NADP+ + w-hydroxyl leukotriene b4 in the cytosol. GapFill-R03866, encoded by LOC100755384 or LOC100761725 or LOC100773031 or LOC100773326 or LOC100774306 or LOC100774594.
- NAD+ + w-hydroxyl leukotriene b4 <=> H+ + NADH + 20-oxo-leukotriene b4 in the cytosol. Alcohol Dehydrogenase, encoded by Adhfe1 or LOC100767061 or Adh7 or Adh5 or LOC100767633.
- h2o + NAD+ + 20-oxo-leukotriene b4 <=> 2 H+ + NADH + w-carboxy leukotriene b4 in the cytosol. RE3012, encoded by Aldh9a1 or LOC100757371.
- H+ + NADPH + w-carboxy leukotriene b4 <=> NADP+ + 20-cooh-10,11-dihydro-ltb4 in the cytosol. RE3597, no gene assigned.
- 10,11-dihydro-20-trihydroxy-leukotriene b4 <=> H+ + h2o + 20-cooh-10,11-dihydro-ltb4 in the cytosol. RE3437, no gene assigned.
- NAD+ + 5,12-dihydroxy-6,8,10,14-eicosatetraenoic acid <=> H+ + NADH + 12-oxo-leukotriene b4 in the cytosol. RE3010, encoded by Chcr2 or LOC100752270 or Chcr1 or Cbr3.
- H+ + NADPH + 12-oxo-leukotriene b4 <=> NADP+ + 10,11-dihydro-12-oxo-ltb4 in the cytosol. RE3430, no gene assigned.
- H+ + NADPH + 10,11-dihydro-12-oxo-ltb4 <=> NADP+ + 10,11-dihydro-leukotriene b4 in the cytosol. RE3432, encoded by Chcr2 or LOC100752270 or Chcr1 or Cbr3.
- 10,11-dihydro-leukotriene b4 <=> 10,11-dihydro-12-epi-leukotriene b4 in the cytosol. RE3431, no gene assigned.
- H+ + o2 + NADPH + 10,11-dihydro-12-epi-leukotriene b4 => h2o + NADP+ + 20-oh-10,11-dihydro-leukotriene b4 in the cytosol. RE3434, no gene assigned.
- H+ + o2 + NADPH + 20-oh-10,11-dihydro-leukotriene b4 => h2o + NADP+ + 10,11-dihydro-20-dihydroxy-ltb4 in the cytosol. RE3436, no gene assigned.
- H+ + o2 + NADPH + 10,11-dihydro-20-dihydroxy-ltb4 => h2o + NADP+ + 10,11-dihydro-20-trihydroxy-leukotriene b4 in the cytosol. RE3435, no gene assigned.
- NADP+ + 10,11-dihydro-12-epi-leukotriene b4 <=> H+ + NADPH + 10,11-dihydro-12-oxo-ltb4 in the cytosol. Carbonyl Reductase (NADPH), encoded by LOC100771290 or Cbr3.
- NADP+ + 5,12-dihydroxy-6,8,10,14-eicosatetraenoic acid => H+ + NADPH + 12-oxo-leukotriene b4 in the cytosol. NADP-Dependent Leukotriene B4 12-Hydroxydehydrogenase, encoded by Ptgr1.
- 2 o2 + dihomo-gamma-linolenic acid (n-6) => prostaglandin g1 in the cytosol. Prostaglandin-Endoperoxide Synthase, encoded by Ptgs2 or Ptgs1.
- reduced glutathione + leukotriene a4 cytosol => leukotriene c4 er in the endoplasmic reticulum. Leukotriene C4 synthase (EC 4.4.1.20), encoded by Mgst2 or Mgst3 or Mgst1.
- h2o + leukotriene c4 er <=> l-glutamate(1-) + leukotriene d4 er in the endoplasmic reticulum. Gamma-glutamyltransferase 5 (EC 3.4.19.14), encoded by Ggt5.
- H+ + 2 o2 + NADPH + arachidonic acid => h2o + NADP+ + prostaglandin h2 in the cytosol. Prostaglandin G/H synthase, encoded by Ptgs2 or Ptgs1.
- prostaglandin h2 => prostaglandin e2 in the cytosol. Prostaglandin-E Synthase (EC 5.3.99.3), encoded by Ptges3.
- H+ + NADPH + prostaglandin e2 => NADP+ + prostaglandin f2alpha in the cytosol. Carbonyl reductase [NADPH] 1 (EC 1.1.1.189), encoded by Chcr2 or LOC100752270 or Chcr1 or LOC100753466.
- NAD+ + prostaglandin f2alpha => H+ + NADH + prostaglandin h2 in the cytosol. HMR 1325, no gene assigned.
- h2o + prostaglandin a2 <=> prostaglandin e2 in the cytosol. Prostaglandin A2 synthase, encoded by Rpp14 or Scarf2.
- 2 o2 + H+ + NADPH + arachidonic acid => h2o + NADP+ + prostaglandin h2 in the endoplasmic reticulum. Prostaglandin G/H synthase, encoded by Ptgs2 or Ptgs1.
- prostaglandin h2 => thromboxane a2 in the endoplasmic reticulum. Thromboxane-A synthase (EC 5.3.99.5), encoded by Tbxas1.
- h2o + thromboxane a2 <=> thromboxane b2 in the endoplasmic reticulum. Formation of Thromboxane B2, encoded by Slc27a5.
- NAD+ + leukotriene b4(1-) <=> H+ + NADH + 12-oxo-leukotriene b4 in the mitochondrion. RE3010, encoded by LOC100771290.
- H+ + NADPH + 10,11-dihydro-12-oxo-ltb4 <=> NADP+ + 10,11-dihydro-12-epi-leukotriene b4 in the mitochondrion. RE3432, encoded by LOC100771290.
- CoA + atp c10h12n5o13p3 + 10,11-dihydro-12-epi-leukotriene b4 <=> amp c10h12n5o7p + diphosphate + 10,11-dihydro-ltb4-coa in the mitochondrion. RE3446, encoded by Acsl6 or Acsl5 or Acsl3 or Acsl1 or Acsl4.
- CoA + atp c10h12n5o13p3 + 10,11-dihydro-leukotriene b4 <=> amp c10h12n5o7p + diphosphate + 10,11-dihydro-ltb4-coa in the mitochondrion. Long-Chain-Fatty-Acid Coenzyme A Ligase, encoded by Acsl4 or Acsbg1 or Acsl3 or Acsbg2 or Slc27a2 or Acsl1 or Acsl6 or Acsl5.
- H+ + NADPH + 10,11-dihydro-12-oxo-ltb4 <=> NADP+ + 10,11-dihydro-12-epi-leukotriene b4 in the peroxisome. RE3432, encoded by LOC100771290.
- CoA + atp c10h12n5o13p3 + 10,11-dihydro-12-epi-leukotriene b4 <=> diphosphate + amp c10h12n5o7p + 10,11-dihydro-ltb4-coa in the peroxisome. RE3446, encoded by Acsl6 or Acsl3 or Acsl1 or Acsl4 or Slc27a2 or Acsl5.
- CoA + atp c10h12n5o13p3 + 10,11-dihydro-leukotriene b4 <=> diphosphate + amp c10h12n5o7p + 10,11-dihydro-ltb4-coa in the peroxisome. Long-Chain-Fatty-Acid Coenzyme A Ligase, encoded by Acsl4 or Acsbg1 or Acsl3 or Acsbg2 or Slc27a2 or Acsl1 or Acsl6 or Acsl5.
- o2 + 5,8,11,14,17-eicosapentenoic acid => 5-hydroperoxy-epa in the cytosol. RE3485, no gene assigned.
- 2 H+ + 5-hydroperoxy-epa <=> h2o + 5-hepe; 5-hydroxyeicosapentaenoate in the cytosol. RE3493, no gene assigned.
- pgh3 <=> prostaglandin e3 in the cytosol. RE3496, no gene assigned.
- pgh3 <=> prostaglandin e3 in the nucleus. RE3496, encoded by Ptges3.
- prostaglandin h1 <=> prostaglandin e1 in the cytosol. RE3587, no gene assigned.
- prostaglandin e1 <=> h2o + prostaglandin a1 in the cytosol. Prostaglandin-E1 Synthase, encoded by Rpp14 or Scarf2.
- prostaglandin a1 <=> prostaglandin c1 in the cytosol. Prostaglandin-A1 Delta-Isomerase, no gene assigned.
- prostaglandin c1 <=> prostaglandin-b1 in the cytosol. Prostaglandin-C1 Delta-Isomerase, no gene assigned.
- NADP+ + leukotriene b4(1-) => H+ + NADPH + 12-oxo-leukotriene b4 in the mitochondrion. Carbonyl Reductase (NADPH), encoded by Cbr3.
- H+ + NADPH + 10,11-dihydro-12-oxo-ltb4 => NADP+ + 10,11-dihydro-leukotriene b4 in the mitochondrion. Carbonyl Reductase (NADPH), encoded by Cbr3.
- H+ + NADPH + 10,11-dihydro-12-oxo-ltb4 => NADP+ + 10,11-dihydro-leukotriene b4 in the peroxisome. Carbonyl Reductase (NADPH), encoded by Cbr3.
- NAD+ + thromboxane-b2 => H+ + NADH + 11-Dehydro-thromboxane B2 in the cytosol. NAD Dependent 11-Hydroxythromboxane B2 Dehydrogenase, encoded by LOC100757658 or Aldh7a1 or Aldh9a1 or Aldh1b1.